Citrate cycle (TCA cycle) in Parvibaculum lavamentivorans DS-1
Subsystem of KBase model GCF_000017565.1, a genome-scale metabolic model of Parvibaculum lavamentivorans DS-1. It holds 11 reactions and 10 genes.
The model file names no subsystems; reactions are grouped by the subsystem or pathway that their identifiers have in BiGG, VMH, KEGG or MetaCyc, so a group may be only a fragment of its pathway.

- NAD + L-Malate ⇌ NADH + Oxaloacetate + H+ in the cytosol. (S)-malate:NAD+ oxidoreductase (EC 1.1.1.299, 1.1.1.37), encoded by PLAV_RS07345.
- H2O + Acetyl-CoA + Oxaloacetate → CoA + H+ + Citrate in the cytosol. acetyl-CoA:oxaloacetate C-acetyltransferase (thioester-hydrolysing) (EC 2.3.3.1, 2.3.3.16, 2.3.3.3), encoded by PLAV_RS04365 and PLAV_RS16175.
- Citrate ⇌ H2O + cis-Aconitate in the cytosol. citrate hydro-lyase (cis-aconitate-forming) (EC 4.2.1.3, 4.2.1.4), encoded by PLAV_RS07115.
- Isocitrate ⇌ H2O + cis-Aconitate in the cytosol. isocitrate hydro-lyase (cis-aconitate-forming) (EC 4.2.1.3), encoded by PLAV_RS07115.
- ATP + CoA + Succinate ⇌ ADP + Phosphate + Succinyl-CoA in the cytosol. Succinate:CoA ligase (ADP-forming) (EC 6.2.1.5), encoded by PLAV_RS07355 and PLAV_RS07360.
- Succinyl-CoA + Dihydrolipoamide ⇌ CoA + S-Succinyldihydrolipoamide in the cytosol. succinyl-CoA:enzyme N6-(dihydrolipoyl)lysine S-succinyltransferase (EC 2.3.1.61), encoded by PLAV_RS07370.
- Lipoamide + 3-Carboxy-1-hydroxypropyl-ThPP ⇌ TPP + S-Succinyldihydrolipoamide in the cytosol. 3-Carboxy-1-hydroxypropyl-ThPP:lipoamde (EC 1.2.4.2), encoded by PLAV_RS07365.
- 2-Oxoglutarate + TPP + H+ → CO2 + 3-Carboxy-1-hydroxypropyl-ThPP in the cytosol. 2-Oxoglutarate:Thiamin diphosphate 2-oxidoreductase(decarboxylating (EC 1.2.4.2), encoded by PLAV_RS07365.
- L-Malate ⇌ H2O + Fumarate in the cytosol. (S)-malate hydro-lyase (fumarate-forming) (EC 4.2.1.2), encoded by PLAV_RS12385.
- NADP + Isocitrate ⇌ NADPH + H+ + Oxalosuccinate in the cytosol. Isocitrate:NADP+ oxidoreductase (decarboxylating) (EC 1.1.1.42), encoded by PLAV_RS13070.
- H+ + Oxalosuccinate → CO2 + 2-Oxoglutarate in the cytosol. oxalosuccinate carboxy-lyase (2-oxoglutarate-forming) (EC 1.1.1.42, 4.1.1.-), encoded by PLAV_RS13070.

Genes: PLAV_RS13070, PLAV_RS07365, PLAV_RS07370, PLAV_RS07345, PLAV_RS07355, PLAV_RS07360, PLAV_RS12385, PLAV_RS07115, PLAV_RS04365, PLAV_RS16175